SRR9205703.asm1 (Gibbons-Lab/2021_microbiome_course_data): Cofactor and Prosthetic Group Biosynthesis
Organism: an organism or community that the file does not name
90 reactions and 77 genes.
The model file names no subsystems; reactions are grouped by the subsystem or pathway that their identifiers have in BiGG, VMH, KEGG or MetaCyc, so a group may be only a fragment of its pathway.

1. 4-aminobenzoate synthase (ADCL), EC 4.1.3.38
   4-amino-4-deoxychorismate -> 4-Aminobenzoate + H+ + Pyruvate  (cytosol)
   Genes: k141_27_86 or k141_62_283

2. Dihydropteroate synthase (DHPS2), EC 2.5.1.15
   4-Aminobenzoate + 6-hydroxymethyl-dihydropterin pyrophosphate -> Dihydropteroate + Diphosphate  (cytosol)
   Genes: k141_13_204

3. Dihydrofolate synthase (DHFS), EC 6.3.2.12, 6.3.2.17
   ATP + Dihydropteroate + L-Glutamate -> ADP + 7,8-Dihydrofolate + H+ + Phosphate  (cytosol)
   Genes: k141_40_47

4. Dihydrofolate reductase (DHFR), EC 1.5.1.3
   7,8-Dihydrofolate + H+ + NADPH <-> NADP+ + 5,6,7,8-Tetrahydrofolate  (cytosol)
   Genes: k141_13_204 or k141_2_133 or k141_2_134 or k141_33_57

5. 1-deoxy-D-xylulose 5-phosphate synthase (DXPS), EC 2.2.1.7
   Glyceraldehyde 3-phosphate + H+ + Pyruvate -> CO2 + 1-deoxy-D-xylulose 5-phosphate  (cytosol)
   Genes: k141_42_79

6. 1-deoxy-D-xylulose reductoisomerase (DXPRIi), EC 1.1.1.267
   1-deoxy-D-xylulose 5-phosphate + H+ + NADPH -> 2-C-methyl-D-erythritol 4-phosphate + NADP+  (cytosol)
   Genes: k141_13_190

7. 2-C-methyl-D-erythritol 4-phosphate cytidylyltransferase (MEPCT), EC 2.7.7.60
   2-C-methyl-D-erythritol 4-phosphate + CTP + H+ -> 4-(cytidine 5'-diphospho)-2-C-methyl-D-erythritol + Diphosphate  (cytosol)
   Genes: k141_38_171

8. 4-(cytidine 5'-diphospho)-2-C-methyl-D-erythritol kinase (CDPMEK), EC 2.7.1.148
   4-(cytidine 5'-diphospho)-2-C-methyl-D-erythritol + ATP -> 2-phospho-4-(cytidine 5'-diphospho)-2-C-methyl-D-erythritol + ADP + H+  (cytosol)
   Genes: k141_38_154

9. 2-C-methyl-D-erythritol 2,4-cyclodiphosphate synthase (MECDPS), EC 4.6.1.12
   2-phospho-4-(cytidine 5'-diphospho)-2-C-methyl-D-erythritol -> 2-C-methyl-D-erythritol 2,4-cyclodiphosphate + CMP  (cytosol)
   Genes: k141_62_234

10. 2C-methyl-D-erythritol 2,4 cyclodiphosphate dehydratase (MECDPDH2)
   2-C-methyl-D-erythritol 2,4-cyclodiphosphate + NADH -> 1-hydroxy-2-methyl-2-(E)-butenyl 4-diphosphate + H2O + NAD+  (cytosol)
   Genes: k141_42_46

11. 1-hydroxy-2-methyl-2-(E)-butenyl 4-diphosphate reductase (dmpp) (DMPPS), EC 1.17.1.2
   1-hydroxy-2-methyl-2-(E)-butenyl 4-diphosphate + H+ + NADH -> Dimethylallyl diphosphate + H2O + NAD+  (cytosol)
   Genes: k141_40_42 or k141_42_265

12. Dimethylallyltranstransferase (DMATT), EC 2.5.1.1
   Dimethylallyl diphosphate + Isopentenyl diphosphate -> Geranyl diphosphate + Diphosphate  (cytosol)
   Genes: k141_27_296 or k141_42_37

13. Geranyltranstransferase (GRTT), EC 2.5.1.10
   Geranyl diphosphate + Isopentenyl diphosphate -> Farnesyl diphosphate + Diphosphate  (cytosol)
   Genes: k141_27_296 or k141_42_37 or k141_44_16

14. Octaprenyl pyrophosphate synthase (OCTDPS), EC 2.5.1.90
   Farnesyl diphosphate + 5 Isopentenyl diphosphate -> All-trans-Octaprenyl diphosphate + 5 Diphosphate  (cytosol)
   Genes: k141_27_296

15. 1,4-dihydroxy-2-naphthoate octaprenyltransferase (DHNAOT4), EC 2.5.1.74
   1,4-Dihydroxy-2-naphthoate + H+ + All-trans-Octaprenyl diphosphate -> 2-Demethylmenaquinol 8 + CO2 + Diphosphate  (cytosol)
   Genes: k141_27_306 and k141_62_71

16. S-adenosylmethione:2-demthylmenaquinole methyltransferase (menaquinone 8) (AMMQLT8), EC 2.1.1.163
   2-Demethylmenaquinol 8 + S-Adenosyl-L-methionine -> S-Adenosyl-L-homocysteine + H+ + Menaquinol 8  (cytosol)
   Genes: k141_27_403

17. Hydroxybenzoate octaprenyltransferase (HBZOPT), EC 2.5.1.39
   4-Hydroxybenzoate + All-trans-Octaprenyl diphosphate -> 3-Octaprenyl-4-hydroxybenzoate + Diphosphate  (cytosol)
   Genes: k141_62_71

18. Octaprenyl-hydroxybenzoate decarboxylase (OPHBDC), EC 4.1.1.98
   3-Octaprenyl-4-hydroxybenzoate + H+ -> 2-Octaprenylphenol + CO2  (cytosol)
   Genes: k141_27_306 or k141_39_23

19. 2-Octaprenylphenol hydroxylase (OPHHX)
   2-Octaprenylphenol + 0.5 O2 -> 2-Octaprenyl-6-hydroxyphenol  (cytosol)

20. Undecaprenyl diphosphate synthase (UDCPDPS), EC 2.5.1.31
   Farnesyl diphosphate + 8 Isopentenyl diphosphate + H+ -> 8 Diphosphate + Undecaprenyl diphosphate  (cytosol)
   Genes: k141_44_16 or (k141_27_296 and k141_44_16)

21. 1-hydroxy-2-methyl-2-(E)-butenyl 4-diphosphate reductase (ipdp) (IPDPS), EC 1.17.1.2
   1-hydroxy-2-methyl-2-(E)-butenyl 4-diphosphate + H+ + NADH -> H2O + Isopentenyl diphosphate + NAD+  (cytosol)
   Genes: k141_40_42 or k141_42_265

22. Pyridoxine 5'-phosphate synthase (PDX5PS)
   1-deoxy-D-xylulose 5-phosphate + NAD+ + O-Phospho-4-hydroxy-L-threonine -> CO2 + 2 H2O + H+ + NADH + Pyridoxine 5'-phosphate + Phosphate  (cytosol)
   Genes: k141_42_252 or k141_44_14

23. Pyridoxine 5'-phosphate oxidase (anaerboic (PDX5PO2)
   NAD+ + Pyridoxine 5'-phosphate -> H+ + NADH + Pyridoxal 5'-phosphate  (cytosol)

24. D-alanine transaminase (ALATA_D2)
   D-Alanine + Pyridoxal 5'-phosphate -> Pyridoxamine 5'-phosphate + Pyruvate  (cytosol)
   Genes: k141_33_58

25. Alanine transaminase (ALATA_L2)
   L-Alanine + Pyridoxal 5'-phosphate -> Pyridoxamine 5'-phosphate + Pyruvate  (cytosol)
   Genes: k141_33_58

26. Pyridoxal 5-phosphate synthase (PYDXS), EC 4.3.3.6
   Glyceraldehyde 3-phosphate + L-Glutamine + D-Ribulose 5-phosphate <-> L-Glutamate + 3 H2O + H+ + Phosphate + Pyridoxal 5'-phosphate  (cytosol)

27. Glutamyl-tRNA synthetase (GLUTRS), EC 6.1.1.17, 6.1.1.24
   ATP + L-Glutamate + TRNA (Glu) -> AMP + L-Glutamyl-tRNA(Glu) + Diphosphate  (cytosol)
   Genes: k141_38_34 or k141_38_50

28. Glutamyl-tRNA reductase (GLUTRR), EC 1.2.1.70
   L-Glutamyl-tRNA(Glu) + H+ + NADPH -> L-Glutamate 1-semialdehyde + NADP+ + TRNA (Glu)  (cytosol)

29. GSEALD
   L-Glutamate 1-semialdehyde + H2O + NADP+ -> L-Glutamate + 2 H+ + NADPH  (cytosol)

30. O-Phospho-4-hydroxy-L-threonine:2-oxoglutarate aminotransferase (OHPBAT), EC 2.6.1.52
   L-Glutamate + 2-Oxo-3-hydroxy-4-phosphobutanoate <-> 2-Oxoglutarate + O-Phospho-4-hydroxy-L-threonine  (cytosol)
   Genes: k141_62_160

31. 2-succinyl-5-enolpyruvyl-6-hydroxy-3-cyclohexene-1-carboxylate synthase (SEPHCHCS), EC 2.2.1.9
   2-Oxoglutarate + H+ + Isochorismate -> 2-succinyl-5-enolpyruvyl-6-hydroxy-3-cyclohexene-1-carboxylate + CO2  (cytosol)

32. 2-succinyl-6-hydroxy-2,4-cyclohexadiene 1-carboxylate synthase (SHCHCS3), EC 4.2.99.20
   2-succinyl-5-enolpyruvyl-6-hydroxy-3-cyclohexene-1-carboxylate -> 2-Succinyl-6-hydroxy-2,4-cyclohexadiene-1-carboxylate + Pyruvate  (cytosol)
   Genes: k141_44_25

33. O-succinylbenzoate-CoA synthase (SUCBZS), EC 4.2.1.113
   2-Succinyl-6-hydroxy-2,4-cyclohexadiene-1-carboxylate -> H2O + O-Succinylbenzoate  (cytosol)

34. O-succinylbenzoate-CoA ligase (SUCBZL), EC 6.2.1.26
   ATP + CoA + O-Succinylbenzoate -> AMP + Diphosphate + O-Succinylbenzoyl-CoA  (cytosol)
   Genes: k141_62_73

35. Naphthoate synthase (NPHS), EC 4.1.3.36
   O-Succinylbenzoyl-CoA -> CoA + 1,4-Dihydroxy-2-naphthoate  (cytosol)

36. 4-Hydroxy-L-threonine synthase (4HTHRS), EC 4.2.3.1
   H2O + O-Phospho-4-hydroxy-L-threonine -> 4-Hydroxy-L-threonine + Phosphate  (cytosol)
   Genes: k141_35_30

37. Thiazole phosphate synthesis (THZPSN)
   ATP + L-Cysteine + 1-deoxy-D-xylulose 5-phosphate + L-Tyrosine -> 4-Hydroxy-benzyl alcohol + 4-Methyl-5-(2-phosphoethyl)-thiazole + L-Alanine + AMP + CO2 + H2O + H+ + Diphosphate  (cytosol)

38. Thiamine-phosphate diphosphorylase (TMPPP), EC 2.5.1.3
   2-Methyl-4-amino-5-hydroxymethylpyrimidine diphosphate + 4-Methyl-5-(2-phosphoethyl)-thiazole + H+ -> Diphosphate + Thiamin monophosphate  (cytosol)

39. Thiamine-phosphate kinase (TMPK), EC 2.7.4.16
   ATP + Thiamin monophosphate -> ADP + Thiamine diphosphate  (cytosol)
   Genes: k141_12_55 or k141_38_7 or k141_42_272

40. Thiamin pyrophosphatase (TDP), EC 3.6.1.-, 3.6.1.15
   H2O + Thiamine diphosphate -> H+ + Phosphate + Thiamin monophosphate  (cytosol)
   Genes: k141_27_101

41. Aspartate 1-decarboxylase (ASP1DC), EC 4.1.1.11, 4.1.1.15
   L-Aspartate + H+ -> Beta-Alanine + CO2  (cytosol)
   Genes: k141_13_114 or k141_38_179

42. Pantothenate synthase (PANTS), EC 6.3.2.1
   Beta-Alanine + ATP + (R)-Pantoate -> AMP + H+ + (R)-Pantothenate + Diphosphate  (cytosol)
   Genes: k141_38_178

43. Pantothenate kinase (PNTK), EC 2.7.1.33
   ATP + (R)-Pantothenate -> D-4'-Phosphopantothenate + ADP + H+  (cytosol)
   Genes: k141_39_36

44. Phosphopantothenate-cysteine ligase (PPNCL2), EC 6.3.2.5
   D-4'-Phosphopantothenate + CTP + L-Cysteine -> N-((R)-4-Phosphopantothenoyl)-L-cysteine + CMP + H+ + Diphosphate  (cytosol)
   Genes: k141_42_313

45. Phosphopantothenoylcysteine decarboxylase (PPCDC), EC 4.1.1.36
   N-((R)-4-Phosphopantothenoyl)-L-cysteine + H+ -> CO2 + Pantetheine 4'-phosphate  (cytosol)
   Genes: k141_42_313

46. Pantetheine-phosphate adenylyltransferase (PTPATi), EC 2.7.7.3
   ATP + H+ + Pantetheine 4'-phosphate -> Dephospho-CoA + Diphosphate  (cytosol)
   Genes: k141_51_53

47. Dephospho-CoA kinase (DPCOAK), EC 2.7.1.24
   ATP + Dephospho-CoA -> ADP + CoA + H+  (cytosol)
   Genes: k141_13_205

48. L-aspartate oxidase (ASPO3)
   L-Aspartate + Ubiquinone-8 -> H+ + Iminoaspartate + Ubiquinol-8  (cytosol)
   Genes: k141_42_295

49. Quinolinate synthase (QULNS), EC 2.5.1.72
   Dihydroxyacetone phosphate + Iminoaspartate -> 2 H2O + Phosphate + Quinolinate  (cytosol)
   Genes: k141_27_89

50. Nicotinate-nucleotide diphosphorylase (carboxylating) (NNDPR), EC 2.4.2.19
   2 H+ + 5-Phospho-alpha-D-ribose 1-diphosphate + Quinolinate -> CO2 + Nicotinate D-ribonucleotide + Diphosphate  (cytosol)
   Genes: k141_2_9

51. L-aspartate oxidase (ASPO4)
   L-Aspartate + Menaquinone 8 -> H+ + Iminoaspartate + Menaquinol 8  (cytosol)
   Genes: k141_42_295

52. L-aspartate oxidase (ASPO5), EC 1.5.99
   L-Aspartate + Fumarate -> H+ + Iminoaspartate + Succinate  (cytosol)
   Genes: k141_42_295

53. L-aspartate oxidase (ASPO6), EC 1.4.3.16
   L-Aspartate + O2 -> Hydrogen peroxide + H+ + Iminoaspartate  (cytosol)
   Genes: k141_42_295

54. Chorismate pyruvate lyase (CHRPL), EC 4.1.3.40
   Chorismate -> 4-Hydroxybenzoate + Pyruvate  (cytosol)

55. 3,4-Dihydroxy-2-butanone-4-phosphate synthase (DB4PS), EC 4.1.99.12
   D-Ribulose 5-phosphate -> 3,4-dihydroxy-2-butanone 4-phosphate + Formate  (cytosol)
   Genes: k141_62_145

56. Riboflavin synthase (RBFSa), EC 2.5.1.78, 2.5.1.9
   4-(1-D-Ribitylamino)-5-aminouracil + 3,4-dihydroxy-2-butanone 4-phosphate -> 6,7-Dimethyl-8-(1-D-ribityl)lumazine + 2 H2O + Phosphate  (cytosol)
   Genes: k141_38_139 or k141_42_227 or (k141_38_139 and k141_42_227)

57. Riboflavin synthase (RBFSb), EC 2.5.1.9
   2 6,7-Dimethyl-8-(1-D-ribityl)lumazine -> 4-(1-D-Ribitylamino)-5-aminouracil + Riboflavin C17H20N4O6  (cytosol)
   Genes: k141_38_139 or k141_42_227 or (k141_38_139 and k141_42_227)

58. Riboflavin kinase (RBFK), EC 2.7.1.26
   ATP + Riboflavin C17H20N4O6 -> ADP + FMN C17H19N4O9P + H+  (cytosol)
   Genes: k141_38_182 or k141_62_28

59. FMN adenylyltransferase (FMNAT), EC 2.7.7.2
   ATP + FMN C17H19N4O9P + H+ -> FAD + Diphosphate  (cytosol)
   Genes: k141_38_182 or k141_62_28

60. FMN reductase (FMNRx), EC 1.5.1.-, 1.5.1.36, 1.5.1.39, 1.5.1.41, 1.5.1.42
   FMN C17H19N4O9P + H+ + NADH -> Reduced FMN + NAD+  (cytosol)
   Genes: k141_27_408

61. FMN reductase (FMNRx2), EC 1.5.1.-, 1.5.1.38, 1.5.1.39
   FMN C17H19N4O9P + H+ + NADPH -> Reduced FMN + NADP+  (cytosol)
   Genes: k141_27_408 or k141_62_112

62. Erythrose 4-phosphate dehydrogenase (E4PD), EC 1.2.1.72
   D-Erythrose 4-phosphate + H2O + NAD+ <-> 4-Phospho-D-erythronate + 2 H+ + NADH  (cytosol)
   Genes: k141_42_414

63. Erythronate 4-phosphate (4per) dehydrogenase (PERD), EC 1.1.1.290
   4-Phospho-D-erythronate + NAD+ <-> H+ + NADH + 2-Oxo-3-hydroxy-4-phosphobutanoate  (cytosol)
   Genes: k141_2_182 or k141_62_117

64. GDP diphosphokinase (GDPDPK), EC 2.7.6.5
   ATP + GDP -> AMP + H+ + Guanosine 3',5'-bis(diphosphate)  (cytosol)
   Genes: k141_27_350 or k141_62_196

65. Guanosine-3',5'-bis(diphosphate) 3'-diphosphatase (PPGPPDP), EC 3.1.7.2
   H2O + Guanosine 3',5'-bis(diphosphate) -> GDP + Diphosphate  (cytosol)
   Genes: k141_62_196 or k141_62_63

66. Glutathione oxidoreductase (GTHOr), EC 1.8.1.7
   Oxidized glutathione + H+ + NADPH <-> 2 Reduced glutathione + NADP+  (cytosol)
   Genes: k141_8_1

67. Glutathione hydralase (periplasmic) (GTHRDHpp), EC 3.4.19.13
   Reduced glutathione + H2O -> Cys Gly + L-Glutamate  (periplasm)

68. GTP cyclohydrolase I (GTPCI), EC 3.5.4.16
   GTP + H2O -> 2-Amino-4-hydroxy-6-(erythro-1,2,3-trihydroxypropyl)dihydropteridine triphosphate + Formate + H+  (cytosol)
   Genes: k141_27_100

69. Dihydroneopterin triphosphate pyrophosphatase (DNTPPA), EC 3.6.1.67
   2-Amino-4-hydroxy-6-(erythro-1,2,3-trihydroxypropyl)dihydropteridine triphosphate + H2O -> Dihydroneopterin monophosphate + H+ + Diphosphate  (cytosol)
   Genes: k141_12_20 or k141_2_214 or k141_40_93

70. Dihydroneopterin monophosphate dephosphorylase (DNMPPA), EC 3.6.1.-
   Dihydroneopterin monophosphate + H2O -> Dihydroneopterin + Phosphate  (cytosol)
   Genes: k141_12_20 or k141_2_214 or k141_38_44 or k141_40_93

71. Dihydroneopterin aldolase reversible (DHNPA2r), EC 4.1.2.25
   Dihydroneopterin <-> 6-hydroxymethyl dihydropterin + Glycolaldehyde  (cytosol)
   Genes: k141_43_1

72. 6-hydroxymethyl-dihydropterin pyrophosphokinase (HPPK2), EC 2.7.6.3
   6-hydroxymethyl dihydropterin + ATP -> 6-hydroxymethyl-dihydropterin pyrophosphate + AMP + H+  (cytosol)
   Genes: k141_27_28

73. GTP cyclohydrolase II (25drapp) (GTPCII2), EC 3.5.4.25
   GTP + 3 H2O -> 2,5-Diamino-6-(ribosylamino)-4-(3H)-pyrimidinone 5'-phosphate + Formate + 2 H+ + Diphosphate  (cytosol)
   Genes: k141_62_145

74. Diaminohydroxyphosphoribosylaminopryrimidine deaminase (25drapp) (DHPPDA2), EC 3.5.4.26
   2,5-Diamino-6-(ribosylamino)-4-(3H)-pyrimidinone 5'-phosphate + H2O + H+ -> 5-Amino-6-(5'-phosphoribosylamino)uracil + Ammonium  (cytosol)

75. 5-amino-6-(5-phosphoribosylamino)uracil reductase (APRAUR), EC 1.1.1.193
   5-Amino-6-(5'-phosphoribosylamino)uracil + H+ + NADPH -> 5-Amino-6-(5'-phosphoribitylamino)uracil + NADP+  (cytosol)
   Genes: k141_57_35

76. Pyrimidine phosphatase (PMDPHT), EC 3.1.3.-, 3.1.3.104
   5-Amino-6-(5'-phosphoribitylamino)uracil + H2O -> 4-(1-D-Ribitylamino)-5-aminouracil + Phosphate  (cytosol)
   Genes: k141_38_139 and k141_42_227

77. GTP diphosphokinase (GTPDPK), EC 2.7.6.5
   ATP + GTP -> AMP + Guanosine 3'-diphosphate 5'-triphosphate + H+  (cytosol)
   Genes: k141_27_350 or k141_62_196

78. Guanosine 3'-diphosphate 5'-triphosphate 3'-diphosphatase (GDPTPDP), EC 3.1.7.2
   Guanosine 3'-diphosphate 5'-triphosphate + H2O -> GTP + Diphosphate  (cytosol)
   Genes: k141_62_196 or k141_62_63

79. Isochorismate synthase (ICHORS), EC 5.4.4.2
   Chorismate <-> Isochorismate  (cytosol)

80. L threonine kinase (LTHRK), EC 2.7.1.177
   ATP + L-Threonine -> ADP + H+ + L-Threonine O-3-phosphate  (cytosol)
   Genes: k141_62_218

81. 3-methyl-2-oxobutanoate hydroxymethyltransferase (MOHMT), EC 2.1.2.11
   3-Methyl-2-oxobutanoate + H2O + 5,10-Methylenetetrahydrofolate -> 2-Dehydropantoate + 5,6,7,8-Tetrahydrofolate  (cytosol)
   Genes: k141_38_31

82. 2-dehydropantoate 2-reductase (DPR), EC 1.1.1.169
   2-Dehydropantoate + H+ + NADPH -> NADP+ + (R)-Pantoate  (cytosol)
   Genes: k141_35_35

83. NAD diphosphatase (NADDP), EC 3.6.1.22, 3.6.1.9
   H2O + NAD+ -> AMP + 2 H+ + NMN  (cytosol)
   Genes: k141_13_160 or k141_41_3

84. Nicotinamide-nucleotide adenylyltransferase (NMNAT), EC 2.7.7.1, 2.7.7.18
   ATP + H+ + NMN -> NAD+ + Diphosphate  (cytosol)
   Genes: k141_62_163

85. Nicotinamide-nucleotide amidase (NMNDA), EC 3.5.1.42
   H2O + NMN -> Ammonium + Nicotinate D-ribonucleotide  (cytosol)
   Genes: k141_2_184

86. NAD kinase (NADK), EC 2.7.1.23
   ATP + NAD+ -> ADP + H+ + NADP+  (cytosol)
   Genes: k141_44_15

87. NAD nucleosidase (NADN), EC 3.2.2.5, 3.2.2.6, 3.5.1.-
   H2O + NAD+ -> ADPribose + H+ + Nicotinamide  (cytosol)

88. NAD synthase (nh3) (NADS1), EC 6.3.1.5, 6.3.5.1
   ATP + Deamino-NAD+ + Ammonium -> AMP + H+ + NAD+ + Diphosphate  (cytosol)
   Genes: k141_12_44 or k141_8_35

89. 4-amino-2-methyl-5-phosphomethylpyrimidine synthetase (AMPMS2)
   5-amino-1-(5-phospho-D-ribosyl)imidazole + H2O + NAD+ -> 4-Amino-2-methyl-5-phosphomethylpyrimidine + 2 Formate + 3 H+ + NADH  (cytosol)

90. Phosphomethylpyrimidine kinase (PMPK), EC 2.7.4.7
   4-Amino-2-methyl-5-phosphomethylpyrimidine + ATP -> 2-Methyl-4-amino-5-hydroxymethylpyrimidine diphosphate + ADP  (cytosol)

Genes: k141_35_30, k141_27_86, k141_62_283, k141_33_58, k141_27_403, k141_57_35, k141_13_114, k141_38_179, k141_42_295, k141_38_154, k141_62_145, k141_13_204, k141_2_133, k141_2_134, k141_33_57, k141_40_47, k141_27_306, k141_62_71, k141_43_1, k141_27_296, k141_42_37, k141_40_42, k141_42_265, k141_12_20, k141_2_214, k141_38_44, k141_40_93, k141_13_205, k141_35_35, k141_13_190, k141_42_79, k141_42_414, k141_38_182, k141_62_28, k141_27_408, k141_62_112, k141_27_350, k141_62_196, k141_62_63, k141_38_34, k141_38_50, k141_44_16, k141_8_1, k141_27_100, k141_27_28, k141_62_218, k141_42_46, k141_62_234, k141_38_171, k141_38_31, k141_13_160, k141_41_3, k141_44_15, k141_12_44, k141_8_35, k141_62_163, k141_2_184, k141_2_9, k141_62_160, k141_39_23, k141_38_178, k141_42_252, k141_44_14, k141_2_182, k141_62_117, k141_38_139, k141_42_227, k141_39_36, k141_42_313, k141_51_53, k141_27_89, k141_44_25, k141_62_73, k141_27_101, k141_12_55, k141_38_7, k141_42_272